Anaplerotic Reactions in Corynebacterium glutamicum ATCC 13032
Subsystem of iCW773_Jens_psilocybin (27410/group-assignment-2021-Group-13-Psilocybin-production-in-Corynebacterium-glutamicum), a genome-scale metabolic model of Corynebacterium glutamicum ATCC 13032. It holds 8 reactions and 7 genes.
The model file names no subsystems; reactions are grouped by the subsystem or pathway that their identifiers have in BiGG, VMH, KEGG or MetaCyc, so a group may be only a fragment of its pathway.

1. Isocitrate lyase (ICL), EC 4.1.3.1
   Isocitrate => Glyoxylate + Succinate  (cytosol)
   Genes: cg2560

2. malate synthase (MALS), EC 2.3.3.9
   AcetyL_CoA + Glyoxylate + H2O => Coenzyme A + H+ + L_Malate  (cytosol)
   Genes: cg2559

3. malic enzyme (NAD) (ME1), EC 1.1.1.38, 1.1.1.39
   L_Malate + Nicotinamide adenine dinucleotide => CO2 + Nicotinamide adenine dinucleotide - reduced + Pyruvate  (cytosol)
   Genes: cg0287 or cg3335

4. malic enzyme (NADP) (ME2), EC 1.1.1.40
   L_Malate + Nicotinamide adenine dinucleotide phosphate => CO2 + Nicotinamide adenine dinucleotide phosphate - reduced + Pyruvate  (cytosol)
   Genes: cg3335

5. inorganic diphosphatase (PPA), EC 3.6.1.1
   H2O + Diphosphate => H+ + 2 Phosphate  (cytosol)
   Genes: cg2988

6. inorganic triphosphatase (PPA2), EC 3.6.1.25
   H2O + Inorganic triphosphate => H+ + Phosphate + Diphosphate  (cytosol)
   Genes: cg2988

7. phosphoenolpyruvate carboxylase (PPC), EC 4.1.1.31
   CO2 + H2O + Phosphoenolpyruvate => H+ + Oxaloacetate + Phosphate  (cytosol)
   Genes: cg1787

8. phosphoenolpyruvate carboxykinase (PPCK), EC 4.1.1.49
   ATP + Oxaloacetate => ADP + CO2 + Phosphoenolpyruvate  (cytosol)
   Genes: cg3170

Genes: cg2560, cg2559, cg0287, cg3335, cg2988, cg1787, cg3170